Path2Models BMID000000140558: Butanoate metabolism
Organism: Thermomicrobium roseum (strain ATCC 27502 / DSM 5159 / P-2)
26 reactions and 49 genes.
The model assigns no subsystems; reactions are grouped by the KEGG pathway of their KEGG reaction, so a group may be only a fragment of its pathway. Arrows are two-way because the pipeline did not curate directions.

1. (S)-3-Hydroxybutanoyl-CoA hydro-lyase (MNXR1863_i), EC 4.2.1.-, 4.2.1.116, 4.2.1.17, 4.2.1.55
   H2O + crotonoyl-CoA(4-) ⇌ (S)-3-hydroxybutanoyl-CoA(4-)  (intracellular)
   Genes: trd_1762 or trd_0041 or MetaCyc_GI0S_2302_MONOMER or MetaCyc_GI0S_284_MONOMER

2. (S)-3-Hydroxybutanoyl-CoA:NAD+ oxidoreductase (MNXR2899_i), EC 1.1.1.157, 1.1.1.211, 1.1.1.35
   H(+) + NADH(2-) + acetoacetyl-CoA(4-) ⇌ (S)-3-hydroxybutanoyl-CoA(4-) + NAD(+)  (intracellular)
   Genes: trd_A0098

3. (S)-3-Hydroxybutanoyl-CoA:NADP+ oxidoreductase (MNXR5688_i), EC 1.1.1.157, 1.1.1.35
   H(+) + acetoacetyl-CoA(4-) + NADPH ⇌ (S)-3-hydroxybutanoyl-CoA(4-) + NADP(+)  (intracellular)
   Genes: trd_A0098

4. Succinate-semialdehyde:NADP+ oxidoreductase (MNXR4910_i), EC 1.2.1.16, 1.2.1.79
   2 H(+) + succinate(2-) + NADPH ⇌ 4-oxobutanoate + H2O + NADP(+)  (intracellular)
   Genes: MetaCyc_GI0S_1812_MONOMER

5. R03545 (MNXR5472_i), EC 1.1.1.-
   H(+) + butanal + NADPH ⇌ butan-1-ol + NADP(+)  (intracellular)

6. R03544 (MNXR15352_i), EC 1.1.1.-
   H(+) + NADH(2-) + butanal ⇌ butan-1-ol + NAD(+)  (intracellular)

7. butanal:NAD+ oxidoreductase (CoA-acylating) (MNXR5687_i), EC 1.2.1.10, 1.2.1.57
   H(+) + NADH(2-) + butanoyl-CoA ⇌ butanal + CoA + NAD(+)  (intracellular)
   Genes: trd_1393

8. butanal:NADP+ oxidoreductase (CoA-acylating) (MNXR6304_i), EC 1.2.1.10, 1.2.1.57
   H(+) + butanoyl-CoA + NADPH ⇌ butanal + CoA + NADP(+)  (intracellular)

9. (R)-Malate:NAD+ oxidoreductase (decarboxylating) (MNXR3382_i), EC 1.1.1.83
   (R)-malate(2-) + NAD(+) ⇌ NADH(2-) + CO(2) + pyruvate  (intracellular)
   Genes: trd_1342

10. pyruvate:pyruvate acetaldehydetransferase (decarboxylating) (MNXR392_i), EC 2.2.1.6, 4.1.3.18
   H(+) + 2 pyruvate ⇌ CO(2) + 2-acetyllactate  (intracellular)
   Genes: trd_0363 or trd_0559 or trd_0626 or trd_0627 or trd_0821 or trd_0894 or trd_A0158 or trd_A0806 or MetaCyc_GI0S_2127_MONOMER or MetaCyc_GI0S_2774_MONOMER or MetaCyc_GI0S_814_MONOMER or MetaCyc_GI0S_886_MONOMER or MetaCyc_GI0S_361_MONOMER or MetaCyc_GI0S_621_MONOMER or MetaCyc_GI0S_622_MONOMER

11. pyruvate:ferredoxin 2-oxidoreductase (CoA-acetylating) (MNXR56605_i), EC 1.2.7.-, 1.2.7.1
   H(+) + CO(2) + reduced ferredoxin + acetyl-CoA(4-) ⇌ CoA + oxidized ferredoxin + pyruvate  (intracellular)
   Genes: trd_1493 or trd_1494 or trd_1733 or trd_1734 or trd_1735 or trd_1807 or trd_1808 or trd_A0486

12. 4-aminobutyrate transaminase (pyruvate dependent) (MNXR22781_i), EC 2.6.1.-, 2.6.1.96
   4-oxobutanoate + L-alanine zwitterion ⇌ 4-aminobutanoate + pyruvate  (intracellular)
   Genes: trd_1458 or trd_A0362

13. 4-aminobutanoate:2-oxoglutarate aminotransferase (MNXR30569_i), EC 2.6.1.19
   4-oxobutanoate + L-glutamate ⇌ 4-aminobutanoate + 2-oxoglutarate  (intracellular)
   Genes: trd_1458 or trd_A0362 or MetaCyc_GI0S_2330_MONOMER or MetaCyc_GI0S_1445_MONOMER

14. 2-Hydroxyglutarate:(acceptor) 2-oxidoreductase (MNXR59496_i), EC 1.1.99.2
   H(+) + 2-hydroxyglutarate(2-) + FAD ⇌ H(+) + 2-oxoglutarate + FADH2  (intracellular)
   Genes: trd_0887

15. Acetyl-CoA:formate C-acetyltransferase (MNXR4175_i), EC 1.97.1.4, 2.3.1.54
   CoA + pyruvate ⇌ acetyl-CoA(4-) + formate  (intracellular)
   Genes: trd_1493 or trd_1494 or trd_1733 or trd_1734 or trd_1735 or trd_1807 or trd_1808 or trd_A0486

16. Acetyl-CoA:acetyl-CoA C-acetyltransferase (MNXR341_i), EC 2.3.1.16, 2.3.1.9
   CoA + acetoacetyl-CoA(4-) ⇌ 2 acetyl-CoA(4-)  (intracellular)
   Genes: trd_0712

17. (S)-3-hydroxy-3-methylglutaryl-CoA acetoacetate-lyase (acetyl-CoA-forming) (MNXR2984_i), EC 4.1.3.4
   acetoacetate + acetyl-CoA(4-) ⇌ (3S)-3-hydroxy-3-methylglutaryl-CoA(5-)  (intracellular)
   Genes: trd_A0543 or MetaCyc_GI0S_2511_MONOMER

18. Butanoyl-CoA:acetate CoA-transferase (MNXR980_i), EC 2.8.3.8
   acetyl-CoA(4-) + butyrate ⇌ butanoyl-CoA + acetate  (intracellular)
   Genes: MetaCyc_GI0S_300_MONOMER

19. Butanoyl-CoA:oxygen 2-oxidoreductase (MNXR54960_i), EC 1.3.3.6, 1.3.8.1, 1.3.8.7, 1.3.99.-, 1.3.99.2, 1.3.99.3
   H(+) + crotonoyl-CoA(4-) + FADH2 ⇌ H(+) + butanoyl-CoA + FAD  (intracellular)
   Genes: trd_1340

20. Butanoyl-CoA:(acceptor) 2,3-oxidoreductase (MNXR410_i), EC 1.3.1.44, 1.3.8.1, 1.3.99.2
   H(+) + NADH(2-) + crotonoyl-CoA(4-) ⇌ butanoyl-CoA + NAD(+)  (intracellular)
   Genes: trd_1340

21. (R)-3-Hydroxybutanoate:NAD+ oxidoreductase (MNXR943_i), EC 1.1.1.30
   (R)-3-hydroxybutanoate + NAD(+) ⇌ H(+) + NADH(2-) + acetoacetate  (intracellular)
   Genes: MetaCyc_GI0S_2197_MONOMER

22. succinyl-CoA:acetoacetate CoA-transferase (MNXR3946_i), EC 2.8.3.5
   acetoacetate + succinyl-CoA(5-) ⇌ acetoacetyl-CoA(4-) + succinate(2-)  (intracellular)
   Genes: trd_0302

23. Succinate:ubiquinone oxidoreductase (MNXR35686_i), EC 1.3.5.1
   succinate(2-) + Ubiquinone ⇌ Ubiquinol + fumarate(2-)  (intracellular)
   Genes: trd_0330 or trd_0331 or trd_0332 or trd_0333

24. Maleate cis-trans-isomerase (MNXR3385_i), EC 5.2.1.1
   fumarate(2-) ⇌ maleate(2-)  (intracellular)

25. Succinate-semialdehyde:NAD+ oxidoreductase (MNXR4909_i), EC 1.2.1.16, 1.2.1.24
   2 H(+) + NADH(2-) + succinate(2-) ⇌ 4-oxobutanoate + H2O + NAD(+)  (intracellular)
   Genes: MetaCyc_GI0S_1812_MONOMER

26. (3R)-3-Hydroxybutanoyl-CoA hydro-lyase (MNXR154_i), EC 1.1.1.36, 4.2.1.55
   H2O + crotonoyl-CoA(4-) ⇌ (R)-3-hydroxybutanoyl-CoA(4-)  (intracellular)
   Genes: trd_0041 or MetaCyc_GI0S_39_MONOMER or MetaCyc_GI0S_1749_MONOMER

Genes: trd_A0098, trd_1762, trd_0041, MetaCyc_GI0S_2302_MONOMER, MetaCyc_GI0S_284_MONOMER, trd_1340, trd_0712, trd_A0543, MetaCyc_GI0S_2511_MONOMER, trd_0302, trd_1458, trd_A0362, MetaCyc_GI0S_2330_MONOMER, MetaCyc_GI0S_1445_MONOMER, trd_0363, trd_0559, trd_0626, trd_0627, trd_0821, trd_0894, trd_A0158, trd_A0806, MetaCyc_GI0S_2127_MONOMER, MetaCyc_GI0S_2774_MONOMER, MetaCyc_GI0S_814_MONOMER, MetaCyc_GI0S_886_MONOMER, MetaCyc_GI0S_361_MONOMER, MetaCyc_GI0S_621_MONOMER, MetaCyc_GI0S_622_MONOMER, MetaCyc_GI0S_39_MONOMER, MetaCyc_GI0S_1749_MONOMER, trd_1393, trd_1342, trd_0887, trd_1493, trd_1494, trd_1733, trd_1734, trd_1735, trd_1807, trd_1808, trd_A0486, trd_0330, trd_0331, trd_0332, trd_0333, MetaCyc_GI0S_2197_MONOMER, MetaCyc_GI0S_1812_MONOMER, MetaCyc_GI0S_300_MONOMER